AGORA2 Lachnospiraceae bacterium sp 5 1 63FAA: Reactions with no subsystem
Organism: Lachnospiraceae bacterium sp 5 1 63FAA
1 reaction.

- 0.0078094 acyl carrier protein + 0.092476 Peptidoglycan polymer (n subunits) + 0.50006 L-alanine + 0.0078094 S-Adenosyl-L-methionine + 0.28827 L-arginine + 0.23468 L-asparagine + 0.23468 L-aspartate + 40.1701 ATP + 0.0078094 calcium(2+) + 0.0078094 Chloride + 0.0078094 CoA + 0.0078094 Co2+ + 0.12988 CTP + 0.0078094 Cu2+ + 0.08898 L-cysteine + 0.011747 dATP + 0.011747 dCTP + 0.011747 dGTP + DNA replication + 0.011747 dTTP + 0.0078094 FAD + 0.0078094 Fe2+ + 0.0078094 Fe3+ + 0.25601 L-glutamine + 0.25601 L-glutamate + 0.5958 Glycine + 0.001806 glycerol teichoic acid (n=45), linked, unsubstituted + 0.001806 glycerol teichoic acid (n=45), linked, D-ala substituted + 0.001806 glycerol teichoic acid (n=45), linked, glucose substituted + 0.2091 GTP + 34.7965 H2O + 0.092623 L-histidine + 0.28255 L-isoleucine + 0.0078094 potassium + 0.43866 L-leucine + 0.33355 L-lysine + 0.14934 L-methionine + 0.0078094 magnesium + 0.0078094 Mn2+ + 0.0078094 NAD+ + 0.0078094 NADP+ + 0.18056 L-phenylalanine + 0.21543 L-proline + Protein biosynthesis + 0.0078094 Pyridoxal 5-phosphate + 0.0078094 Riboflavin + RNA transcription + 0.2097 L-serine + 0.0078094 sulfate + 0.001885 minor teichoic acid (acetylgalactosamine glucose phosphate, n=30) + 0.24665 L-threonine + 0.055157 L-tryptophan + 0.13425 L-tyrosine + 0.092476 Undecaprenyl diphosphate + 0.14027 UTP + 0.4116 L-valine + 0.0078094 Zinc => 0.092476 Peptidoglycan polymer (n-1 subunits) + 40 ADP + 0.0078094 apoprotein + Produced biomass + 40 H+ + 39.9922 phosphate + 0.6024 Diphosphate in the cytoplasm. biomass525, no gene assigned.